GCA_000026225.1 (dienerlab/2026_strain_course): fatty acid beta-oxidation I
Organism: an organism or community that the file does not name
67 reactions and 11 genes.

- CoA + 3-Oxoadipyl-CoA → Acetyl-CoA + Succinyl-CoA in the cytosol. Succinyl-CoA:acetyl-CoA C-acyltransferase (EC 2.3.1.16, 2.3.1.9), encoded by CU928158_2_1505 or CU928158_2_1539 or CU928158_2_2641 or CU928158_2_3449 or CU928158_2_759 or CU928158_2_870.
- Acetyl-CoA + Propionyl-CoA ⇌ CoA + 2-Methylacetoacetyl-CoA in the cytosol. acetyl-CoA:propanoyl-CoA 2-C-acetyltransferase (EC 2.3.1.16, 2.3.1.9), encoded by CU928158_2_1505 or CU928158_2_1539 or CU928158_2_2641 or CU928158_2_3449 or CU928158_2_759 or CU928158_2_870.
- Acetyl-CoA + Butyryl-CoA ⇌ CoA + 3-Oxohexanoyl-CoA in the cytosol. butanoyl-CoA:acetyl-CoA C-butanoyltransferase (EC 2.3.1.16, 2.3.1.9), encoded by CU928158_2_1505 or CU928158_2_1539 or CU928158_2_2641 or CU928158_2_3449 or CU928158_2_759 or CU928158_2_870.
- NAD + (S)-Hydroxyhexanoyl-CoA ⇌ H+ + NADH + 3-Oxohexanoyl-CoA in the cytosol. (S)-Hydroxyhexanoyl-CoA:NAD+ oxidoreductase (EC 1.1.1.35), encoded by CU928158_2_1507 or CU928158_2_3448 or CU928158_2_760.
- Acetyl-CoA + Octanoyl-CoA ⇌ CoA + 3-Oxodecanoyl-CoA in the cytosol. Octanoyl-CoA:acetyl-CoA C-acyltransferase (EC 2.3.1.16, 2.3.1.9), encoded by CU928158_2_1505 or CU928158_2_1539 or CU928158_2_2641 or CU928158_2_3449 or CU928158_2_759 or CU928158_2_870.
- NAD + (S)-Hydroxydecanoyl-CoA ⇌ H+ + NADH + 3-Oxodecanoyl-CoA in the cytosol. (S)-Hydroxydecanoyl-CoA:NAD+ oxidoreductase (EC 1.1.1.35), encoded by CU928158_2_1507 or CU928158_2_3448 or CU928158_2_760.
- Acetyl-CoA + Myristoyl-CoA ⇌ CoA + 3-Oxopalmitoyl-CoA in the cytosol. myristoyl-CoA:acetylCoA C-myristoyltransferase (EC 2.3.1.16, 2.3.1.9), encoded by CU928158_2_1505 or CU928158_2_1539 or CU928158_2_2641 or CU928158_2_3449 or CU928158_2_759 or CU928158_2_870.
- NAD + (S)-3-Hydroxyhexadecanoyl-CoA ⇌ H+ + NADH + 3-Oxopalmitoyl-CoA in the cytosol. (S)-3-Hydroxyhexadecanoyl-CoA:NAD+ oxidoreductase (EC 1.1.1.35), encoded by CU928158_2_1507 or CU928158_2_3448 or CU928158_2_760.
- Acetyl-CoA + Decanoyl-CoA ⇌ CoA + 3-Oxododecanoyl-CoA in the cytosol. Decanoyl-CoA:acetyl-CoA C-acyltransferase (EC 2.3.1.16, 2.3.1.9), encoded by CU928158_2_1505 or CU928158_2_1539 or CU928158_2_2641 or CU928158_2_3449 or CU928158_2_759 or CU928158_2_870.
- NAD + (S)-3-Hydroxydodecanoyl-CoA ⇌ H+ + NADH + 3-Oxododecanoyl-CoA in the cytosol. (S)-3-Hydroxydodecanoyl-CoA:NAD+ oxidoreductase (EC 1.1.1.35), encoded by CU928158_2_1507 or CU928158_2_3448 or CU928158_2_760.
- Acetyl-CoA + Hexanoyl-CoA ⇌ CoA + 3-Oxooctanoyl-CoA in the cytosol. Hexanoyl-CoA:acetyl-CoA C-acyltransferase (EC 2.3.1.16, 2.3.1.9), encoded by CU928158_2_1505 or CU928158_2_1539 or CU928158_2_2641 or CU928158_2_3449 or CU928158_2_759 or CU928158_2_870.
- NAD + (S)-Hydroxyoctanoyl-CoA ⇌ H+ + NADH + 3-Oxooctanoyl-CoA in the cytosol. (S)-Hydroxyoctanoyl-CoA:NAD+ oxidoreductase (EC 1.1.1.35), encoded by CU928158_2_1507 or CU928158_2_3448 or CU928158_2_760.
- CoA + Benzoyl acetyl-CoA ⇌ H+ + Acetyl-CoA + Benzoyl-CoA in the cytosol. rxn03796 (EC 2.3.1.16, 2.3.1.9), encoded by CU928158_2_1505 or CU928158_2_1539 or CU928158_2_2641 or CU928158_2_3449 or CU928158_2_759 or CU928158_2_870.
- Acetyl-CoA + Acyl-CoA ⇌ CoA + 3-Oxoacyl-CoA in the cytosol. Acyl-CoA:acetyl-CoA C-acyltransferase (EC 2.3.1.16, 2.3.1.9), encoded by CU928158_2_1505 or CU928158_2_1539 or CU928158_2_2641 or CU928158_2_3449 or CU928158_2_759 or CU928158_2_870.
- NAD + (S)-3-Hydroxyacyl-CoA ⇌ H+ + NADH + 3-Oxoacyl-CoA in the cytosol. (3S)-3-Hydroxyacyl-CoA:NAD+ oxidoreductase (EC 1.1.1.35), encoded by CU928158_2_1507 or CU928158_2_3448 or CU928158_2_760.
- Acetyl-CoA + Lauroyl-CoA ⇌ CoA + 3-Oxotetradecanoyl-CoA in the cytosol. Lauroyl-CoA:acetyl-CoA C-acyltransferase (EC 2.3.1.16, 2.3.1.9), encoded by CU928158_2_1505 or CU928158_2_1539 or CU928158_2_2641 or CU928158_2_3449 or CU928158_2_759 or CU928158_2_870.
- H+ + NADH + 3-Oxotetradecanoyl-CoA → NAD + (S)-3-Hydroxytetradecanoyl-CoA in the cytosol. (S)-3-Hydroxytetradecanoyl-CoA:NAD+ oxidoreductase (EC 1.1.1.35), encoded by CU928158_2_1507 or CU928158_2_3448 or CU928158_2_760.
- (S)-3-Hydroxytetradecanoyl-CoA ⇌ H2O + (2E)-Tetradecenoyl-CoA in the cytosol. (S)-3-Hydroxytetradecanoyl-CoA hydro-lyase (EC 4.2.1.17), encoded by CU928158_2_1508 or CU928158_2_1509 or CU928158_2_3448 or CU928158_2_760.
- Acetyl-CoA + OPC6-CoA ⇌ CoA + 3-Oxo-OPC8-CoA in the cytosol. rxn07681 (EC 2.3.1.16, 2.3.1.9), encoded by CU928158_2_1505 or CU928158_2_1539 or CU928158_2_2641 or CU928158_2_3449 or CU928158_2_759 or CU928158_2_870.
- NAD + 3-Hydroxy-OPC8-CoA ⇌ H+ + NADH + 3-Oxo-OPC8-CoA in the cytosol. rxn07680 (EC 1.1.1.35), encoded by CU928158_2_1507 or CU928158_2_3448 or CU928158_2_760.
- Acetyl-CoA + OPC4-CoA ⇌ CoA + 3-Oxo-OPC6-CoA in the cytosol. rxn07685 (EC 2.3.1.16, 2.3.1.9), encoded by CU928158_2_1505 or CU928158_2_1539 or CU928158_2_2641 or CU928158_2_3449 or CU928158_2_759 or CU928158_2_870.
- NAD + 3-Hydroxy-OPC6-CoA ⇌ H+ + NADH + 3-Oxo-OPC6-CoA in the cytosol. rxn07684 (EC 1.1.1.35), encoded by CU928158_2_1507 or CU928158_2_3448 or CU928158_2_760.
- Acetyl-CoA + (+)-7-Isojasmonic acid CoA ⇌ CoA + 3-Oxo-OPC4-CoA in the cytosol. rxn07689 (EC 2.3.1.16, 2.3.1.9), encoded by CU928158_2_1505 or CU928158_2_1539 or CU928158_2_2641 or CU928158_2_3449 or CU928158_2_759 or CU928158_2_870.
- NAD + 3-Hydroxy-OPC4-CoA ⇌ H+ + NADH + 3-Oxo-OPC4-CoA in the cytosol. rxn07688 (EC 1.1.1.35), encoded by CU928158_2_1507 or CU928158_2_3448 or CU928158_2_760.
- Acetyl-CoA + (4Z,7Z,10Z,13Z,16Z,19Z)-Docosahexaenoyl-CoA ⇌ CoA + (6Z,9Z,12Z,15Z,18Z,21Z)-3-Oxotetracosahexa-6,9,12,15,18,21-enoyl-CoA in the cytosol. rxn07727 (EC 2.3.1.16, 2.3.1.9), encoded by CU928158_2_1505 or CU928158_2_1539 or CU928158_2_2641 or CU928158_2_3449 or CU928158_2_759 or CU928158_2_870.
- Acetyl-CoA + (4Z,7Z,10Z,13Z,16Z)-Docosapentaenoyl-CoA ⇌ CoA + (6Z,9Z,12Z,15Z,18Z)-3-Oxotetracosapenta-6,9,12,15,18-enoyl-CoA in the cytosol. rxn07743 (EC 2.3.1.16, 2.3.1.9), encoded by CU928158_2_1505 or CU928158_2_1539 or CU928158_2_2641 or CU928158_2_3449 or CU928158_2_759 or CU928158_2_870.
- CoA + 7-Methyl-3-oxo-6-octenoyl-CoA ⇌ Acetyl-CoA + 5-Methylhex-4-enoyl-CoA in the cytosol. 7-methyl-3-oxo-6-octenoyl-CoA:acetyl-CoA C-acyltransferase (EC 2.3.1.16, 2.3.1.9), encoded by CU928158_2_1505 or CU928158_2_1539 or CU928158_2_2641 or CU928158_2_3449 or CU928158_2_759 or CU928158_2_870.
- CoA + 5-Methyl-3-oxo-4-hexenoyl-CoA ⇌ H+ + Acetyl-CoA + Dimethylacryloyl-CoA in the cytosol. 3-methylcrotonyl-CoA:acetyl-CoA C-acyltransferase (EC 2.3.1.16, 2.3.1.9), encoded by CU928158_2_1505 or CU928158_2_1539 or CU928158_2_2641 or CU928158_2_3449 or CU928158_2_759 or CU928158_2_870.
- 3-Hydroxyisovaleryl-CoA ⇌ H2O + H+ + Dimethylacryloyl-CoA in the cytosol. 3-Hydroxyisopentyl-CoA hydro-lyase (EC 4.2.1.17), encoded by CU928158_2_1508 or CU928158_2_1509 or CU928158_2_3448 or CU928158_2_760.
- NAD + (S)-3-Hydroxybutyryl-CoA ⇌ H+ + NADH + Acetoacetyl-CoA in the cytosol. (S)-3-Hydroxybutanoyl-CoA:NAD+ oxidoreductase (EC 1.1.1.35), encoded by CU928158_2_1507 or CU928158_2_3448 or CU928158_2_760.
- 3-Hydroxypropanoyl-CoA ⇌ H2O + Acrylyl-CoA in the cytosol. 3-Hydroxypropionyl-CoA hydro-lyase (EC 4.2.1.17), encoded by CU928158_2_1508 or CU928158_2_1509 or CU928158_2_3448 or CU928158_2_760.
- (S)-3-Hydroxybutyryl-CoA ⇌ (R)-3-Hydroxybutanoyl-CoA in the cytosol. (S)-3-Hydroxybutanoyl-CoA 3-epimerase (EC 5.1.2.3), encoded by CU928158_2_3448 or CU928158_2_760.
- (3Z)-Dodecenoyl-CoA ⇌ H+ + (2E)-Dodecenoyl-CoA in the cytosol. 3-cis-Dodecenoyl-CoA delta3-cis-delta2-trans-isomerase (EC 5.3.3.8), encoded by CU928158_2_3448 or CU928158_2_760.
- (S)-3-Hydroxydodecanoyl-CoA ⇌ H2O + (2E)-Dodecenoyl-CoA in the cytosol. (S)-3-Hydroxydodecanoyl-CoA hydro-lyase (EC 4.2.1.17), encoded by CU928158_2_1508 or CU928158_2_1509 or CU928158_2_3448 or CU928158_2_760.
- 2-methyl-3-hydroxy-butyryl-CoA ⇌ H2O + Tiglyl-CoA in the cytosol. (2S,3S)-3-Hydroxy-2-methylbutanoyl-CoA hydro-liase (EC 4.2.1.17), encoded by CU928158_2_1508 or CU928158_2_1509 or CU928158_2_3448 or CU928158_2_760.
- H2O + H+ + Tiglyl-CoA ⇌ 3-Hydroxy-2-methyl-butyryl-CoA in the cytosol. Enoyl-CoA-hydratase-1 (EC 4.2.1.17), encoded by CU928158_2_1508 or CU928158_2_1509 or CU928158_2_3448 or CU928158_2_760.
- H2O + Methacrylyl-CoA ⇌ (S)-3-Hydroxyisobutyryl-CoA in the cytosol. (S)-3-Hydroxyisobutyryl-CoA hydro-lyase (EC 4.2.1.17), encoded by CU928158_2_1508 or CU928158_2_1509 or CU928158_2_3448 or CU928158_2_760.
- (S)-3-Hydroxyhexadecanoyl-CoA ⇌ H2O + (2E)-Hexadecenoyl-CoA in the cytosol. (S)-3-Hydroxyhexadecanoyl-CoA hydro-lyase (EC 4.2.1.17), encoded by CU928158_2_1508 or CU928158_2_1509 or CU928158_2_3448 or CU928158_2_760.
- (S)-Hydroxydecanoyl-CoA ⇌ H2O + (2E)-Decenoyl-CoA in the cytosol. (S)-Hydroxydecanoyl-CoA hydro-lyase (EC 4.2.1.17), encoded by CU928158_2_1508 or CU928158_2_1509 or CU928158_2_3448 or CU928158_2_760.
- (S)-Hydroxyoctanoyl-CoA ⇌ H2O + (2E)-Octenoyl-CoA in the cytosol. (S)-Hydroxyoctanoyl-CoA hydro-lyase (EC 4.2.1.17), encoded by CU928158_2_1508 or CU928158_2_1509 or CU928158_2_3448 or CU928158_2_760.
- (S)-Hydroxyhexanoyl-CoA ⇌ H2O + (2E)-Hexenoyl-CoA in the cytosol. (S)-Hydroxyhexanoyl-CoA hydro-lyase (EC 4.2.1.17), encoded by CU928158_2_1508 or CU928158_2_1509 or CU928158_2_3448 or CU928158_2_760.
- cis,cis-3,6-Dodecadienoyl-CoA ⇌ trans,cis-Lauro-2,6-dienoyl-CoA in the cytosol. cis,cis-3,6-Dodecadienoyl-CoA delta3-cis-delta2-trans-isomerase (EC 5.3.3.8), encoded by CU928158_2_3448 or CU928158_2_760.
- NAD + 3alpha,7alpha,24-Trihydroxy-5beta-cholestanoyl-CoA ⇌ H+ + NADH + 3alpha,7alpha-Dihydroxy-5beta-24-oxocholestanoyl-CoA in the cytosol. 3alpha,7alpha,24-trihydroxy-5beta-cholestanoyl-CoA:NAD+ oxidoreductase (EC 1.1.1.35), encoded by CU928158_2_1507 or CU928158_2_3448 or CU928158_2_760.
- CoA + 3alpha,7alpha-Dihydroxy-5beta-24-oxocholestanoyl-CoA → Propionyl-CoA + Chenodeoxyglycocholoyl-CoA in the cytosol. acetyl-CoA C-acyltransferase, putative / 3-ketoacyl-CoA thiolase, putative (EC 2.3.1.16, 2.3.1.9), encoded by CU928158_2_1505 or CU928158_2_1539 or CU928158_2_2641 or CU928158_2_3449 or CU928158_2_759 or CU928158_2_870.
- NAD + 3alpha,7alpha,12alpha,24-Tetrahydroxy-5beta-cholestanoyl-CoA ⇌ H+ + NADH + 3alpha,7alpha,12alpha-Trihydroxy-5beta-24-oxocholestanoyl-CoA in the cytosol. 3alpha,7alpha,12alpha,24-tetrahydroxy-5beta-cholestanoyl-CoA:NAD+ oxidoreductase (EC 1.1.1.35), encoded by CU928158_2_1507 or CU928158_2_3448 or CU928158_2_760.
- NAD + (24R,25R)-3alpha,7alpha,12alpha,24-Tetrahydroxy-5beta-cholestan-26- oyl-CoA ⇌ H+ + NADH + 3alpha,7alpha,12alpha-Trihydroxy-5beta-24-oxocholestanoyl-CoA in the cytosol. 3alpha,7alpha,12alpha,24-tetrahydroxy-5beta-cholestanoyl-CoA:NAD+ oxidoreductase (EC 1.1.1.35), encoded by CU928158_2_1507 or CU928158_2_3448 or CU928158_2_760.
- NAD + (Hydroxymethylphenyl)succinyl-CoA ⇌ H+ + NADH + Benzoylsuccinyl-CoA in the cytosol. (3S)-3-Hydroxyacyl-CoA:NAD+ oxidoreductase (EC 1.1.1.35), encoded by CU928158_2_1507 or CU928158_2_3448 or CU928158_2_760.
- H2O + cis-2-Methyl-5-isopropylhexa-2,5-dienoyl-CoA ⇌ 3-Hydroxy-2,6-dimethyl-5-methylene-heptanoyl-CoA in the cytosol. cis-2-Methyl-5-isopropylhexa-2,5-dienoyl-CoA hydro-lyase (EC 4.2.1.17), encoded by CU928158_2_1508 or CU928158_2_1509 or CU928158_2_3448 or CU928158_2_760.
- H2O + trans-2-Methyl-5-isopropylhexa-2,5-dienoyl-CoA ⇌ 3-Hydroxy-2,6-dimethyl-5-methylene-heptanoyl-CoA in the cytosol. trans-2-Methyl-5-isopropylhexa-2,5-dienoyl-CoA hydro-lyase (EC 4.2.1.17), encoded by CU928158_2_1508 or CU928158_2_1509 or CU928158_2_3448 or CU928158_2_760.
- H+ + NADH + 3-Oxoadipyl-CoA → NAD + (3S)-3-Hydroxyadipyl-CoA in the cytosol. (S)-3-hydroxyacyl-CoA:NAD+ oxidoreductase (EC 1.1.1.35), encoded by CU928158_2_1507 or CU928158_2_3448 or CU928158_2_760.
- H2O + 5-Carboxy-2-pentenoyl-CoA ⇌ H+ + (3S)-3-Hydroxyadipyl-CoA in the cytosol. (3S)-3-hydroxyacyl-CoA hydro-lyase (EC 4.2.1.17), encoded by CU928158_2_1508 or CU928158_2_1509 or CU928158_2_3448 or CU928158_2_760.
- (S)-3-Hydroxyacyl-CoA ⇌ H2O + trans-2-Enoyl-CoA in the cytosol. (3S)-3-Hydroxyacyl-CoA hydro-lyase (EC 4.2.1.17), encoded by CU928158_2_1508 or CU928158_2_1509 or CU928158_2_3448 or CU928158_2_760.
- (R)-3-Hydroxyacyl-CoA ⇌ H2O + cis-2,3-Dehydroacyl-CoA in the cytosol. (3R)-3-Hydroxyacyl-CoA hydro-lyase (EC 4.2.1.17), encoded by CU928158_2_1508 or CU928158_2_1509 or CU928158_2_3448 or CU928158_2_760.
- (S)-3-Hydroxycapryloyl-CoA ⇌ (R)-3-Hydroxycapryloyl-CoA in the cytosol. (S)-3-Hydroxycapryloyl-CoA 3-epimerase (EC 5.1.2.3), encoded by CU928158_2_3448 or CU928158_2_760.
- 3-Hydroxy-OPC8-CoA ⇌ H2O + trans-2-Enoyl-OPC8-CoA in the cytosol. rxn07679 (EC 4.2.1.17), encoded by CU928158_2_1508 or CU928158_2_1509 or CU928158_2_3448 or CU928158_2_760.
- 3-Hydroxy-OPC6-CoA ⇌ H2O + trans-2-Enoyl-OPC6-CoA in the cytosol. rxn07683 (EC 4.2.1.17), encoded by CU928158_2_1508 or CU928158_2_1509 or CU928158_2_3448 or CU928158_2_760.
- 3-Hydroxy-OPC4-CoA ⇌ H2O + trans-2-Enoyl-OPC4-CoA in the cytosol. rxn07687 (EC 4.2.1.17), encoded by CU928158_2_1508 or CU928158_2_1509 or CU928158_2_3448 or CU928158_2_760.
- H2O + (2E)-5-Methylhexa-2,4-dienoyl-CoA ⇌ 3-Hydroxy-5-methylhex-4-enoyl-CoA in the cytosol. 3-hydroxy-5-methylhex-4-enoyl-CoA hydro-lyase (EC 4.2.1.17), encoded by CU928158_2_1508 or CU928158_2_1509 or CU928158_2_3448 or CU928158_2_760.
- NAD + 3-Hydroxy-5-methylhex-4-enoyl-CoA ⇌ H+ + NADH + 5-Methyl-3-oxo-4-hexenoyl-CoA in the cytosol. 3-hydroxy-5-methylhex-4-enoyl-CoA:NAD+ oxidoreductase (EC 1.1.1.35), encoded by CU928158_2_1507 or CU928158_2_3448 or CU928158_2_760.
- (S)-3-Hydroxyoctadecanoyl-CoA ⇌ H2O + (2E)-Octadecenoyl-CoA in the cytosol. 3-hydroxyacyl-CoA dehydratase (3-hydroxyoctadecanoyl-CoA) (EC 4.2.1.17), encoded by CU928158_2_1508 or CU928158_2_1509 or CU928158_2_3448 or CU928158_2_760.
- NAD + (S)-3-Hydroxyoctadecanoyl-CoA → H+ + NADH + 3-Oxostearoyl-CoA in the cytosol. 3-hydroxyacyl-CoA dehydrogenase (3-oxooctadecanoyl-CoA) (EC 1.1.1.35), encoded by CU928158_2_1507 or CU928158_2_3448 or CU928158_2_760.
- CoA + 3-Oxostearoyl-CoA → H+ + Acetyl-CoA + Palmitoyl-CoA in the cytosol. 3-ketoacyl-CoA thiolase (EC 2.3.1.16, 2.3.1.9), encoded by CU928158_2_1505 or CU928158_2_1539 or CU928158_2_2641 or CU928158_2_3449 or CU928158_2_759 or CU928158_2_870.
- Hexadecenoyl-CoA → H+ + (2E)-Hexadecenoyl-CoA in the cytosol. hexadecenoyl-coa cis-trans isomerization (EC 5.3.3.8), encoded by CU928158_2_3448 or CU928158_2_760.
- Octadecenoyl-CoA → (2E)-Octadecenoyl-CoA in the cytosol. Octadecenoyl-coa cis-trans isomerization (EC 5.3.3.8), encoded by CU928158_2_3448 or CU928158_2_760.
- Tetradecenoyl-CoA → H+ + (2E)-Tetradecenoyl-CoA in the cytosol. tetradecenoyl-coa cis-trans isomerization (EC 5.3.3.8), encoded by CU928158_2_3448 or CU928158_2_760.
- H2O + H+ + Methacrylyl-CoA ⇌ 3-Hydroxyisobutyryl-CoA in the cytosol. Enoyl-CoA hydratase (EC 4.2.1.17), encoded by CU928158_2_1508 or CU928158_2_1509 or CU928158_2_3448 or CU928158_2_760.
- NAD + (2R)-3-hydroxy-2-methylpropanoate ⇌ H+ + NADH + (2S)-2-methyl-3-oxopropanoate in the cytosol. 3-Hydroxy-2-methylpropanoate:NAD+ oxidoreductase (EC 1.1.1.35), encoded by CU928158_2_1507 or CU928158_2_3448 or CU928158_2_760.